Metabolic pathways - Phascolarctobacterium faecium (part 4 of 5)
KEGG pathway pfac01100
Organism: Phascolarctobacterium faecium (Prokaryotes > Bacteria > other Bacillota > Phascolarctobacterium)
The steps and any description are KEGG's general ones. This genome's genes are matched to them by orthology.

## Further reactions
Succinyl-CoA <=> 2-Oxoglutarate. 2 Reduced ferredoxin + Succinyl-CoA + CO2 + 2 H+ <=> 2 Oxidized ferredoxin + 2-Oxoglutarate + CoA (R01197, EC 1.2.7.11, 1.2.7.3). Catalysed by 2-oxoglutarate/2-oxoacid ferredoxin oxidoreductase subunit alpha: korA_1, korA_2, korA_3; 2-oxoglutarate/2-oxoacid ferredoxin oxidoreductase subunit beta: korB_1, korB_2, korB_3; 2-oxoglutarate ferredoxin oxidoreductase subunit delta: PFJ30894_00229, PFJ30894_02300; 2-oxoglutarate ferredoxin oxidoreductase subunit gamma: porC_1 (PFJ30894_00232), porC_2 (PFJ30894_02297).
(2S)-Ethylmalonyl-CoA <=> (2R)-Ethylmalonyl-CoA (R09979, EC 5.1.99.1). Catalysed by methylmalonyl-CoA/ethylmalonyl-CoA epimerase: PFJ30894_00909.
2-Oxoglutarate <=> L-Glutamate. L-Glutamate + NADP+ + H2O <=> 2-Oxoglutarate + Ammonia + NADPH + H+ (R00248, EC 1.4.1.13). Catalysed by glutamate synthase (NADPH) large chain: gltB_2 (PFJ30894_02215); glutamate synthase (NADPH) small chain: gltD_1 (PFJ30894_00015), gltB_1 (PFJ30894_00788), gltD_2 (PFJ30894_01666), gltB_3 (PFJ30894_02216).
5'-Methylthioadenosine <=> S-Methyl-5-thio-D-ribose 1-phosphate. 5'-Methylthioadenosine + Orthophosphate <=> Adenine + S-Methyl-5-thio-D-ribose 1-phosphate (R01402, EC 2.4.2.28). Catalysed by purine-nucleoside/S-methyl-5'-thioadenosine phosphorylase / adenosine deaminase: PFJ30894_01419.
S-Methyl-5-thio-D-ribose 1-phosphate <=> S-Methyl-5-thio-D-ribulose 1-phosphate (R04420, EC 5.3.1.23). Catalysed by methylthioribose-1-phosphate isomerase: mtnA (PFJ30894_01661).
4-Methylthio-2-oxobutanoic acid <=> L-Methionine. 4-Methylthio-2-oxobutanoic acid + L-Glutamate <=> L-Methionine + 2-Oxoglutarate (R07396, EC 2.6.1.57). Catalysed by aromatic-amino-acid transaminase: aspC_2.
trans-Anhydromevalonate 5-phosphate <=> Isopentenyl phosphate. trans-Anhydromevalonate 5-phosphate <=> Isopentenyl phosphate + CO2 (R12895, EC 4.1.1.126). Catalysed by flavin prenyltransferase: pad1_1 (PFJ30894_00263), pad1_2 (PFJ30894_01606), pad1_3 (PFJ30894_02155).
L-2-Aminoadipate <=> 2-Oxoadipate. L-2-Aminoadipate + 2-Oxoglutarate <=> 2-Oxoadipate + L-Glutamate (R01939, EC 2.6.1.39). Catalysed by 2-aminoadipate transaminase: lysN (PFJ30894_01014).
Hydroxypyruvate <=> D-Glycerate. D-Glycerate + NAD+ <=> Hydroxypyruvate + NADH + H+ (R01388, EC 1.1.1.26). Catalysed by glyoxylate reductase: ghrB (PFJ30894_00020).
alpha-D-Glucose 6-phosphate <=> beta-D-Glucose 6-phosphate (R02739, EC 5.3.1.9). Catalysed by glucose-6-phosphate isomerase: pgi.
L-Glutamate <=> L-Glutamyl-tRNA(Glu). tRNA(Glu) + L-Glutamate + ATP <=> L-Glutamyl-tRNA(Glu) + Diphosphate + AMP (R05578, EC 6.1.1.17, 6.1.1.24). Catalysed by glutamyl-tRNA synthetase: gltX_1 (PFJ30894_00320); nondiscriminating glutamyl-tRNA synthetase: gltX_2 (PFJ30894_01030), gltX2 (PFJ30894_01845).
2-Phosphoglycolate <=> Glycolate. 2-Phosphoglycolate + H2O <=> Glycolate + Orthophosphate (R01334, EC 3.1.3.18). Catalysed by phosphoglycolate phosphatase: PFJ30894_00218.
Glyoxylate + L-Glutamate <=> 2-Oxoglutarate + Glycine. Glycine + 2-Oxoglutarate <=> Glyoxylate + L-Glutamate (R00372, EC 2.6.1.-). Catalysed by 2-aminoadipate transaminase: lysN.
Glyoxylate <=> Glycine. L-Alanine + Glyoxylate <=> Pyruvate + Glycine (R00369, EC 2.6.1.-). Catalysed by 2-aminoadipate transaminase: lysN.
Uridine <=> alpha-D-Ribose 1-phosphate. Uridine + Orthophosphate <=> Uracil + alpha-D-Ribose 1-phosphate (R01876, EC 2.4.2.3). Catalysed by uridine phosphorylase: udp (PFJ30894_02102).
D-Ribulose 1-phosphate <=> Glycerone phosphate. D-Ribulose 1-phosphate <=> Glycerone phosphate + Glycolaldehyde (R12696, EC 4.1.2.17). Catalysed by L-fuculose-phosphate aldolase: fucA (PFJ30894_01663).
4-Hydroxy-3-polyprenylbenzoate <=> 2-Polyprenylphenol. 2-Polyprenylphenol + CO2 <=> 4-Hydroxy-3-polyprenylbenzoate (R04985, EC 4.1.1.98). Catalysed by flavin prenyltransferase: pad1_1, pad1_2, pad1_3.
N-Succinyl-2-L-amino-6-oxoheptanedioate <=> N-Succinyl-LL-2,6-diaminoheptanedioate. N-Succinyl-LL-2,6-diaminoheptanedioate + 2-Oxoglutarate <=> N-Succinyl-2-L-amino-6-oxoheptanedioate + L-Glutamate (R04475, EC 2.6.1.17). Catalysed by acetylornithine/N-succinyldiaminopimelate aminotransferase: argD.
L-Homocysteine <=> L-Methionine. 5-Methyltetrahydrofolate + L-Homocysteine <=> Tetrahydrofolate + L-Methionine (R00946, EC 2.1.1.13). Catalysed by 5-methyltetrahydrofolate--homocysteine methyltransferase: metH (PFJ30894_02328).
2-(1,2-Epoxy-1,2-dihydrophenyl)acetyl-CoA <=> 2-Oxepin-2(3H)-ylideneacetyl-CoA (R09837, EC 5.3.3.18). Catalysed by 2-(1,2-epoxy-1,2-dihydrophenyl)acetyl-CoA isomerase: paaG (PFJ30894_01632).
3-Oxo-5,6-dehydrosuberyl-CoA <=> 5-Carboxy-2-pentenoyl-CoA. 3-Oxo-5,6-dehydrosuberyl-CoA + CoA <=> 5-Carboxy-2-pentenoyl-CoA + Acetyl-CoA (R09839, EC 2.3.1.223). Catalysed by 2-(1,2-epoxy-1,2-dihydrophenyl)acetyl-CoA isomerase: paaG.
Nicotinate D-ribonucleotide <=> Deamino-NAD+. ATP + Nicotinate D-ribonucleotide <=> Diphosphate + Deamino-NAD+ (R03005, EC 2.7.7.18). Catalysed by nicotinate-nucleotide adenylyltransferase: nadD (PFJ30894_00963).
(S)-3-Hydroxy-3-methylglutaryl-CoA <=> Acetoacetate. (S)-3-Hydroxy-3-methylglutaryl-CoA <=> Acetyl-CoA + Acetoacetate (R01360, EC 4.1.3.4). Catalysed by hydroxymethylglutaryl-CoA lyase: yngG (PFJ30894_02307).
Oxaloacetate <=> L-Aspartate. L-Aspartate + 2-Oxoglutarate <=> Oxaloacetate + L-Glutamate (R00355, EC 2.6.1.1). Catalysed by aspartate aminotransferase: aspC_1, PFJ30894_01510.
Anthraniloyl-CoA <=> 2-Methylquinolin-4-ol. Anthraniloyl-CoA + 2 Malonyl-CoA <=> 2-Methylquinolin-4-ol + 3 CO2 + 3 CoA (R12049, EC 2.3.1.-). Catalysed by acyl carrier protein: acpP_1 (PFJ30894_00357), acpP_2 (PFJ30894_01268), PFJ30894_01541, PFJ30894_01542.
Indoleglycerol phosphate <=> Indole. Indoleglycerol phosphate <=> Indole + D-Glyceraldehyde 3-phosphate (R02340, EC 4.2.1.20). Catalysed by tryptophan synthase alpha chain: trpA; tryptophan synthase beta chain: trpB_2; tryptophan synthase beta chain: trpB_1.
Nitrogen <=> Ammonia. 16 ATP + Nitrogen + 8 Reduced ferredoxin + 8 H+ + 16 H2O <=> 16 Orthophosphate + 16 ADP + 8 Oxidized ferredoxin + 2 Ammonia + Hydrogen (R05185, EC 1.18.6.1). Catalysed by nitrogenase molybdenum-iron protein alpha chain: nifD_1 (PFJ30894_01789); nitrogenase iron protein NifH: nifH1_1 (PFJ30894_01790), nifH1_2 (PFJ30894_01861).
D-Glucose 1-phosphate <=> UDP-glucose. UTP + D-Glucose 1-phosphate <=> Diphosphate + UDP-glucose (R00289, EC 2.7.7.9). Catalysed by UTP--glucose-1-phosphate uridylyltransferase: gtaB (PFJ30894_02340).
5,10-Methylenetetrahydrofolate <=> 5-Methyltetrahydrofolate. 5-Methyltetrahydrofolate + NAD+ <=> 5,10-Methylenetetrahydrofolate + NADH + H+ (R07168, EC 1.5.1.54). Catalysed by methylenetetrahydrofolate reductase (NADH): metF (PFJ30894_02330).
2-Oxo-3-hydroxy-4-phosphobutanoate <=> O-Phospho-4-hydroxy-L-threonine. O-Phospho-4-hydroxy-L-threonine + 2-Oxoglutarate <=> 2-Oxo-3-hydroxy-4-phosphobutanoate + L-Glutamate (R05085, EC 2.6.1.52). Catalysed by phosphoserine aminotransferase: serC.
Cadaverine <=> 5-Aminopentanal. Cadaverine + 2-Oxoglutarate <=> 5-Aminopentanal + L-Glutamate (R12214, EC 2.6.1.82). Catalysed by putrescine aminotransferase: patA_2 (PFJ30894_01719).
Thiamin monophosphate <=> Thiamine. Thiamin monophosphate + H2O <=> Thiamine + Orthophosphate (R02135, EC 3.1.3.100). Catalysed by ribosome biogenesis GTPase / thiamine phosphate phosphatase: rsgA_1 (PFJ30894_00995), rsgA_2 (PFJ30894_01594).
Thiamine <=> Thiamin diphosphate. ATP + Thiamine <=> AMP + Thiamin diphosphate (R00619, EC 2.7.6.2). Catalysed by thiamine pyrophosphokinase: PFJ30894_00426.
2-trans,6-trans-Farnesal <=> Farnesoic acid. 2-trans,6-trans-Farnesal + NAD+ + H2O <=> Farnesoic acid + NADH + H+ (R08146, EC 1.2.1.3). Catalysed by aldehyde dehydrogenase (NAD+): aldA (PFJ30894_02036).
3-Ureidopropionate <=> beta-Alanine. 3-Ureidopropionate + H2O <=> beta-Alanine + CO2 + Ammonia (R00905, EC 3.5.1.6). Catalysed by beta-ureidopropionase / N-carbamoyl-L-amino-acid hydrolase: PFJ30894_01846.
(R)-3-Ureidoisobutyrate <=> (R)-3-Amino-2-methylpropanoate. (R)-3-Ureidoisobutyrate + H2O <=> (R)-3-Amino-2-methylpropanoate + CO2 + Ammonia (R04666, EC 3.5.1.6). Catalysed by beta-ureidopropionase / N-carbamoyl-L-amino-acid hydrolase: PFJ30894_01846.
L-Threonine <=> 2-Oxobutanoate. L-Threonine <=> 2-Oxobutanoate + Ammonia (R00996, EC 4.3.1.19). Catalysed by threonine dehydratase: tdcB (PFJ30894_00798).
7,8-Dihydroneopterin 3'-triphosphate <=> 6-Pyruvoyltetrahydropterin. 7,8-Dihydroneopterin 3'-triphosphate <=> 6-Pyruvoyltetrahydropterin + Triphosphate (R04286, EC 4.2.3.12). Catalysed by 6-pyruvoyltetrahydropterin/6-carboxytetrahydropterin synthase: queD.
Ammonia <=> L-Glutamine. ATP + L-Glutamate + Ammonia <=> ADP + Orthophosphate + L-Glutamine (R00253, EC 6.3.1.2). Catalysed by glutamine synthetase: glnA_1 (PFJ30894_00577), glnA_2 (PFJ30894_01142).
L-Serine <=> Pyruvate. L-Serine <=> Pyruvate + Ammonia (R00220, EC 4.3.1.17, 4.3.1.19). Catalysed by L-serine dehydratase: sdhA (PFJ30894_00107), sdhB (PFJ30894_00108); threonine dehydratase: tdcB.
3-Aminopropanal <=> beta-Alanine. 3-Aminopropanal + NAD+ + H2O <=> beta-Alanine + NADH + H+ (R00904, EC 1.2.1.3). Catalysed by aldehyde dehydrogenase (NAD+): aldA.
8-Amino-7-(carboxyamino)nonanoate <=> Dethiobiotin. 8-Amino-7-(carboxyamino)nonanoate + ATP <=> Dethiobiotin + ADP + Orthophosphate (R12934, EC 6.3.3.3). Catalysed by dethiobiotin synthetase: bioD1.
dTDP-glucose <=> dTDP-4-oxo-6-deoxy-D-glucose. dTDP-glucose <=> dTDP-4-oxo-6-deoxy-D-glucose + H2O (R06513, EC 4.2.1.46). Catalysed by dTDP-glucose 4,6-dehydratase: strE (PFJ30894_01728).
Decaprenol phosphate + UDP-N-acetyl-D-glucosamine <=> GlcNAc-pyrophosphoryldecaprenol. UDP-N-acetyl-D-glucosamine + Decaprenol phosphate <=> UMP + GlcNAc-pyrophosphoryldecaprenol (R12075, EC 2.7.8.35). Catalysed by UDP-GlcNAc:undecaprenyl-phosphate/decaprenyl-phosphate GlcNAc-1-phosphate transferase: tagO (PFJ30894_00814).
N4-Acetylaminobutanal <=> 4-Acetamidobutanoate. N4-Acetylaminobutanal + NAD+ + H2O <=> 4-Acetamidobutanoate + NADH + H+ (R05050, EC 1.2.1.3). Catalysed by aldehyde dehydrogenase (NAD+): aldA.
UDP-alpha-D-galactose <=> UDP-glucose. UDP-glucose <=> UDP-alpha-D-galactose (R00291, EC 5.1.3.2). Catalysed by UDP-glucose 4-epimerase: PFJ30894_01527, galE (PFJ30894_02339).
1-Acyl-sn-glycerol 3-phosphate <=> Phosphatidate. Phosphatidate + CoA <=> 1-Acyl-sn-glycerol 3-phosphate + Acyl-CoA (R02241, EC 2.3.1.51). Catalysed by 1-acyl-sn-glycerol-3-phosphate acyltransferase: plsC (PFJ30894_01640).
2,5-Dioxopentanoate <=> 2-Oxoglutarate. 2,5-Dioxopentanoate + NADP+ + H2O <=> 2-Oxoglutarate + NADPH + H+ (R00264, EC 1.2.1.3). Catalysed by aldehyde dehydrogenase (NAD+): aldA.
(S)-1-Pyrroline-5-carboxylate <=> L-Proline. L-Proline + NAD+ <=> (S)-1-Pyrroline-5-carboxylate + NADH + H+ (R01248, EC 1.5.1.2). Catalysed by pyrroline-5-carboxylate reductase: proC.
Prephenate <=> L-Arogenate. Oxaloacetate + L-Arogenate <=> L-Aspartate + Prephenate (R01731, EC 2.6.1.57). Catalysed by aromatic-amino-acid transaminase: aspC_2.
L-Arogenate <=> L-Phenylalanine. L-Arogenate <=> L-Phenylalanine + H2O + CO2 (R00691, EC 4.2.1.51, 4.2.1.91). Catalysed by cyclohexadienyl dehydratase: pheC; chorismate mutase / prephenate dehydratase: pheA.
L-Ornithine <=> Putrescine. L-Ornithine <=> Putrescine + CO2 (R00670, EC 4.1.1.17). Catalysed by ornithine decarboxylase: ldc (PFJ30894_00387).
UDP-N-acetyl-alpha-D-glucosamine <=> UDP-N-acetyl-D-mannosamine (R00420, EC 5.1.3.14). Catalysed by UDP-N-acetylglucosamine 2-epimerase (non-hydrolysing): mnaA (PFJ30894_00815).
Hexadecanoic acid <=> Palmitoyl-CoA. ATP + Hexadecanoic acid + CoA <=> AMP + Palmitoyl-CoA + Diphosphate (R01280, EC 6.2.1.3). Catalysed by long-chain-fatty-acid---CoA ligase: lcfB (PFJ30894_00130).
Ubiquinone + NADH + H+ => Ubiquinol + NAD+. Ubiquinone + NADH + H+ + 4 H+ <=> Ubiquinol + NAD+ + 4 H+ (R11945, EC 7.1.1.2). Catalysed by NADH-quinone oxidoreductase subunit E: hndA (PFJ30894_00900); NADH-quinone oxidoreductase subunit G: hndD_2 (PFJ30894_01620).
D-Ribose 5-phosphate <=> 5-Phospho-alpha-D-ribose 1-diphosphate. ATP + D-Ribose 5-phosphate <=> AMP + 5-Phospho-alpha-D-ribose 1-diphosphate (R01049, EC 2.7.6.1). Catalysed by ribose-phosphate pyrophosphokinase: prs (PFJ30894_00800).
D-Ribose 5-phosphate + D-Glyceraldehyde 3-phosphate + L-Glutamine <=> Pyridoxal phosphate. D-Ribose 5-phosphate + D-Glyceraldehyde 3-phosphate + L-Glutamine <=> Pyridoxal phosphate + L-Glutamate + 3 H2O + Orthophosphate (R10089, EC 4.3.3.6). Catalysed by pyridoxal 5'-phosphate synthase pdxS subunit: pdxS (PFJ30894_00301); pyridoxal 5'-phosphate synthase pdxT subunit: pdxT (PFJ30894_00300).
Succinyl-CoA <=> Succinate. Succinyl-CoA + Acetate <=> Acetyl-CoA + Succinate (R10343, EC 2.8.3.18). Catalysed by succinyl-CoA:acetate CoA-transferase: cat1_1 (PFJ30894_00768), cat1_2 (PFJ30894_00905).
Malonyl-[acyl-carrier protein] + Hexadecanoyl-[acp] <=> 3-Oxostearoyl-[acp]. Hexadecanoyl-[acp] + Malonyl-[acyl-carrier protein] <=> 3-Oxostearoyl-[acp] + Acyl-carrier protein + CO2 (R07762, EC 2.3.1.179). Catalysed by 3-oxoacyl-[acyl-carrier-protein] synthase II: fabF.
3-Oxostearoyl-[acp] <=> (3R)-3-Hydroxyoctadecanoyl-[acyl-carrier protein]. 3-Oxostearoyl-[acp] + NADPH + H+ <=> (3R)-3-Hydroxyoctadecanoyl-[acyl-carrier protein] + NADP+ (R07763, EC 1.1.1.100). Catalysed by 3-oxoacyl-[acyl-carrier protein] reductase: fabG_1, fabG_4.
(3R)-3-Hydroxyoctadecanoyl-[acyl-carrier protein] <=> (2E)-Octadecenoyl-[acp]. (3R)-3-Hydroxyoctadecanoyl-[acyl-carrier protein] <=> (2E)-Octadecenoyl-[acp] + H2O (R07764, EC 2.3.1.-, 4.2.1.-). Catalysed by 3-hydroxyacyl-[acyl-carrier-protein] dehydratase: fabZ.
(2E)-Octadecenoyl-[acp] <=> Octadecanoyl-[acyl-carrier protein]. (2E)-Octadecenoyl-[acp] + NADH + H+ <=> Octadecanoyl-[acyl-carrier protein] + NAD+ (R07765, EC 1.3.1.9). Catalysed by enoyl-[acyl-carrier protein] reductase II: PFJ30894_01353.
CoA <=> Acyl-carrier protein. CoA + Apo-[acyl-carrier protein] <=> Adenosine 3',5'-bisphosphate + Acyl-carrier protein (R01625, EC 2.7.8.7). Catalysed by holo-[acyl-carrier protein] synthase: acpS (PFJ30894_02269).
Butanoyl-CoA <=> Acetoacetyl-CoA. Butanoyl-CoA + Acetoacetate <=> Butanoic acid + Acetoacetyl-CoA (R01365, EC 2.8.3.9). Catalysed by acetate CoA/acetoacetate CoA-transferase beta subunit: atoA (PFJ30894_01339).
Acetoacetyl-CoA <=> Acetoacetate. Acetoacetyl-CoA + Acetate <=> Acetoacetate + Acetyl-CoA (R01359, EC 2.8.3.8). Catalysed by acetate CoA/acetoacetate CoA-transferase beta subunit: atoA.
Propanoyl-CoA <=> Propanoyl phosphate. Propanoyl-CoA + Orthophosphate <=> Propanoyl phosphate + CoA (R00921, EC 2.3.1.8). Catalysed by putative phosphotransacetylase: pduL.
L-Glutamate <=> L-Glutamine. L-Glutamine + H2O <=> L-Glutamate + Ammonia (R00256, EC 6.3.5.5). Catalysed by carbamoyl-phosphate synthase large subunit: carB; carbamoyl-phosphate synthase small subunit: carA.
2-Oxoglutaramate <=> 2-Oxoglutarate. 2-Oxoglutaramate + H2O <=> 2-Oxoglutarate + Ammonia (R00269, EC 3.5.1.3). Catalysed by omega-amidase: PFJ30894_02014.
L-Glutamate <=> D-Glutamate (R00260, EC 5.1.1.3). Catalysed by glutamate racemase: racE (PFJ30894_00633).
2-Oxoglutarate <=> L-Glutamate. 2 L-Glutamate + NADP+ <=> L-Glutamine + 2-Oxoglutarate + NADPH + H+ (R00114, EC 1.4.1.13). Catalysed by glutamate synthase (NADPH) large chain: gltB_2; glutamate synthase (NADPH) small chain: gltD_1, gltB_1, gltD_2, gltB_3.
2-Oxoglutarate <=> L-Glutamate. L-Glutamate + NAD+ + H2O <=> 2-Oxoglutarate + Ammonia + NADH + H+ (R00243, EC 1.4.1.2). Catalysed by glutamate dehydrogenase: gdhA (PFJ30894_01013).
(4R)-4-Hydroxy-2-oxoglutarate <=> L-erythro-4-Hydroxyglutamate. L-erythro-4-Hydroxyglutamate + 2-Oxoglutarate <=> (4R)-4-Hydroxy-2-oxoglutarate + L-Glutamate (R05052, EC 2.6.1.1). Catalysed by aspartate aminotransferase: aspC_1, PFJ30894_01510.
(4R)-4-Hydroxy-2-oxoglutarate <=> L-erythro-4-Hydroxyglutamate. D-Aspartate + (4R)-4-Hydroxy-2-oxoglutarate <=> Oxaloacetate + L-erythro-4-Hydroxyglutamate (R05053, EC 2.6.1.21). Catalysed by D-alanine transaminase: dat (PFJ30894_01958).
Pyridoxine <=> Pyridoxine phosphate. ATP + Pyridoxine <=> ADP + Pyridoxine phosphate (R01909, EC 2.7.1.35). Catalysed by pyridoxine kinase: pdxK (PFJ30894_00174).
Glycine <=> L-Threonine. L-Threonine <=> Glycine + Acetaldehyde (R00751, EC 4.1.2.48). Catalysed by threonine aldolase: ltaE (PFJ30894_00215).
Ammonia <=> Hydroxylamine. Ammonia + NAD+ + H2O <=> Hydroxylamine + NADH + H+ (R00143, EC 1.7.99.1). Catalysed by hydroxylamine reductase: hcp (PFJ30894_00555).
L-Aspartate <=> D-Aspartate (R00491, EC 5.1.1.13). Catalysed by aspartate racemase: PFJ30894_02184.
Acetaldehyde <=> Acetate. Acetaldehyde + NAD+ + H2O <=> Acetate + NADH + H+ (R00710, EC 1.2.1.3). Catalysed by aldehyde dehydrogenase (NAD+): aldA.
Methylphosphonate <=> alpha-D-Ribose 1-methylphosphonate 5-triphosphate. ATP + Methylphosphonate <=> alpha-D-Ribose 1-methylphosphonate 5-triphosphate + Adenine (R10185, EC 2.7.8.37). Catalysed by alpha-D-ribose 1-methylphosphonate 5-triphosphate synthase subunit PhnL: phnL (PFJ30894_00323); alpha-D-ribose 1-methylphosphonate 5-triphosphate synthase subunit PhnI: phnI (PFJ30894_00328); alpha-D-ribose 1-methylphosphonate 5-triphosphate synthase subunit PhnH: phnH (PFJ30894_00329); alpha-D-ribose 1-methylphosphonate 5-triphosphate synthase subunit PhnG: PFJ30894_00330.
alpha-D-Ribose 1-methylphosphonate 5-triphosphate <=> alpha-D-Ribose 1-methylphosphonate 5-phosphate. alpha-D-Ribose 1-methylphosphonate 5-triphosphate + H2O <=> alpha-D-Ribose 1-methylphosphonate 5-phosphate + Diphosphate (R10186, EC 3.6.1.63). Catalysed by alpha-D-ribose 1-methylphosphonate 5-triphosphate diphosphatase: phnM (PFJ30894_00324).
alpha-D-Ribose 1-methylphosphonate 5-phosphate <=> alpha-D-Ribose 1,2-cyclic phosphate 5-phosphate. alpha-D-Ribose 1-methylphosphonate 5-phosphate + S-Adenosyl-L-methionine + Reduced acceptor <=> alpha-D-Ribose 1,2-cyclic phosphate 5-phosphate + Methane + L-Methionine + 5'-Deoxyadenosine + Acceptor (R10204, EC 4.7.1.1). Catalysed by alpha-D-ribose 1-methylphosphonate 5-phosphate C-P lyase: phnJ (PFJ30894_00327).
(S)-Lactate <=> (R)-Lactate (R01450, EC 5.1.2.1). Catalysed by lactate racemase: PFJ30894_00646, PFJ30894_01797, PFJ30894_01798, PFJ30894_01799.
Pyruvate <=> (S)-Lactate. (S)-Lactate + NAD+ <=> Pyruvate + NADH + H+ (R00703, EC 1.1.1.27). Catalysed by L-lactate dehydrogenase: ldhB (PFJ30894_02211).
L-Cysteate <=> 3-Sulfopyruvate. L-Cysteate + 2-Oxoglutarate <=> 3-Sulfopyruvate + L-Glutamate (R02433, EC 2.6.1.1). Catalysed by aspartate aminotransferase: aspC_1, PFJ30894_01510.
Pyruvate <=> D-Alanine. D-Alanine + 2-Oxoglutarate <=> Pyruvate + D-Glutamate (R01148, EC 2.6.1.21). Catalysed by D-alanine transaminase: dat.
D-Alanine <=> D-Alanyl-D-alanine. ATP + 2 D-Alanine <=> ADP + Orthophosphate + D-Alanyl-D-alanine (R01150, EC 6.3.2.4). Catalysed by D-alanine-D-alanine ligase: ddlB (PFJ30894_02053).
Pyruvate <=> D-Alanine. D-Amino acid + Pyruvate <=> 2-Oxo acid + D-Alanine (R01344, EC 2.6.1.21). Catalysed by D-alanine transaminase: dat.
3-Sulfinylpyruvate <=> 3-Sulfino-L-alanine. 3-Sulfino-L-alanine + 2-Oxoglutarate <=> 3-Sulfinylpyruvate + L-Glutamate (R02619, EC 2.6.1.1). Catalysed by aspartate aminotransferase: aspC_1, PFJ30894_01510.
L-Cysteine + [Enzyme]-cysteine <=> [Enzyme]-S-sulfanylcysteine. [Enzyme]-cysteine + L-Cysteine <=> [Enzyme]-S-sulfanylcysteine + L-Alanine (R07460, EC 2.8.1.7). Catalysed by cysteine desulfurase: nifS (PFJ30894_00343).
Mercaptopyruvate <=> L-Cysteine. L-Cysteine + 2-Oxoglutarate <=> Mercaptopyruvate + Glutamate (R00896, EC 2.6.1.1). Catalysed by aspartate aminotransferase: aspC_1, PFJ30894_01510.
Phosphoenolpyruvate <=> Pyruvate. Nucleoside triphosphate + Pyruvate <=> NDP + Phosphoenolpyruvate (R02320, EC 2.7.1.40). Catalysed by pyruvate kinase: pyk.
Oxaloacetate <=> Pyruvate. Oxaloacetate + 2 Sodium cation <=> Pyruvate + CO2 + 2 Sodium cation (R12212, EC 7.2.4.2). Catalysed by oxaloacetate decarboxylase (Na+ extruding) subunit alpha: PFJ30894_01836; carboxybiotin decarboxylase: madB (PFJ30894_00493), gcdB_1 (PFJ30894_00913), gcdB_2 (PFJ30894_00917).
L-Threonine O-3-phosphate <=> D-1-Aminopropan-2-ol O-phosphate. L-Threonine O-3-phosphate <=> D-1-Aminopropan-2-ol O-phosphate + CO2 (R06530, EC 4.1.1.81). Catalysed by threonine-phosphate decarboxylase: cobD (PFJ30894_01752).
Glyoxylate <=> Glycolate. Glycolate + NAD+ <=> Glyoxylate + NADH + H+ (R00717, EC 1.1.1.26). Catalysed by glyoxylate reductase: ghrB.
5'-Methylthioadenosine <=> 5'-S-Methyl-5'-thioinosine. 5'-Methylthioadenosine + H2O <=> 5'-S-Methyl-5'-thioinosine + Ammonia (R09660, EC 3.5.4.31). Catalysed by 5-methylthioadenosine/S-adenosylhomocysteine deaminase: mtaD (PFJ30894_01664).
5'-S-Methyl-5'-thioinosine <=> S-Methyl-5-thio-D-ribose 1-phosphate. 5'-S-Methyl-5'-thioinosine + Orthophosphate <=> Hypoxanthine + S-Methyl-5-thio-D-ribose 1-phosphate (R09668, EC 2.4.2.44). Catalysed by 5'-methylthioinosine phosphorylase: PFJ30894_01660.
(S)-Methylmalonate semialdehyde <=> Methylmalonate. (S)-Methylmalonate semialdehyde + NAD+ + H2O <=> Methylmalonate + NADH + H+ (R03869, EC 1.2.1.3). Catalysed by aldehyde dehydrogenase (NAD+): aldA.
D-Phenylalanine <=> Phenylpyruvate. D-Phenylalanine + 2-Oxoglutarate <=> Phenylpyruvate + D-Glutamate (R01582, EC 2.6.1.21). Catalysed by D-alanine transaminase: dat.
2-Phenylacetamide <=> Phenylacetic acid. 2-Phenylacetamide + H2O <=> Phenylacetic acid + Ammonia (R02540, EC 3.5.1.4). Catalysed by amidase: fmdA (PFJ30894_00080).
D-Fructose 6-phosphate <=> D-Fructose 1,6-bisphosphate. Diphosphate + D-Fructose 6-phosphate <=> Orthophosphate + D-Fructose 1,6-bisphosphate (R00764, EC 2.7.1.90). Catalysed by ATP-dependent phosphofructokinase / diphosphate-dependent phosphofructokinase: pfkA1.
GTP <=> Guanosine 3'-diphosphate 5'-triphosphate. ATP + GTP <=> AMP + Guanosine 3'-diphosphate 5'-triphosphate (R00429, EC 2.7.6.5). Catalysed by GTP diphosphokinase / guanosine-3',5'-bis(diphosphate) 3'-diphosphatase: relA (PFJ30894_01819).
Guanosine 3'-diphosphate 5'-triphosphate <=> Guanosine 3',5'-bis(diphosphate). Guanosine 3'-diphosphate 5'-triphosphate + H2O <=> Guanosine 3',5'-bis(diphosphate) + Orthophosphate (R03409, EC 3.6.1.11, 3.6.1.40). Catalysed by exopolyphosphatase / guanosine-5'-triphosphate,3'-diphosphate pyrophosphatase: PFJ30894_00030, ppx (PFJ30894_00031).
Guanosine 3',5'-bis(diphosphate) <=> GDP. Guanosine 3',5'-bis(diphosphate) + H2O <=> GDP + Diphosphate (R00336, EC 3.1.7.2). Catalysed by GTP diphosphokinase / guanosine-3',5'-bis(diphosphate) 3'-diphosphatase: relA.
GDP <=> GTP. GTP + Pyruvate <=> GDP + Phosphoenolpyruvate (R00430, EC 2.7.1.40). Catalysed by pyruvate kinase: pyk.
Guanine <=> GMP. GMP + Diphosphate <=> Guanine + 5-Phospho-alpha-D-ribose 1-diphosphate (R01229, EC 2.4.2.22, 2.4.2.8). Catalysed by hypoxanthine phosphoribosyltransferase: hpt (PFJ30894_02371); xanthine phosphoribosyltransferase: xpt (PFJ30894_00988).
Xanthine <=> Xanthosine 5'-phosphate. Xanthosine 5'-phosphate + Diphosphate <=> Xanthine + 5-Phospho-alpha-D-ribose 1-diphosphate (R02142, EC 2.4.2.22, 2.4.2.8). Catalysed by hypoxanthine phosphoribosyltransferase: hpt; xanthine phosphoribosyltransferase: xpt.
Xanthosine 5'-phosphate <=> Xanthosine. Xanthosine 5'-phosphate + H2O <=> Xanthosine + Orthophosphate (R02719, EC 3.1.3.5). Catalysed by 5'-nucleotidase: nagD; 5'-nucleotidase / UDP-sugar diphosphatase: yfkN.
dGTP <=> dGMP. dGTP + H2O <=> dGMP + Diphosphate (R01855, EC 3.6.1.-). Catalysed by XTP/dITP diphosphohydrolase: PFJ30894_02232.
dGTP <=> Deoxyguanosine. dGTP + H2O <=> Deoxyguanosine + Triphosphate (R01856, EC 3.1.5.1). Catalysed by dGTPase: dgt (PFJ30894_01346).
Deoxyguanosine <=> dGMP. dGMP + H2O <=> Deoxyguanosine + Orthophosphate (R01968, EC 3.1.3.5). Catalysed by 5'-nucleotidase: nagD; 5'-nucleotidase / UDP-sugar diphosphatase: yfkN.
GTP <=> dGTP. GTP + Formate <=> dGTP + CO2 + H2O (R11633, EC 1.1.98.6). Catalysed by ribonucleoside-triphosphate reductase (formate): nrdD_1 (PFJ30894_00772), nrdD_2 (PFJ30894_02047).
Folinic acid <=> 5,10-Methenyltetrahydrofolate. ATP + Folinic acid + H+ <=> ADP + Orthophosphate + 5,10-Methenyltetrahydrofolate (R02301, EC 6.3.3.2). Catalysed by 5-formyltetrahydrofolate cyclo-ligase: PFJ30894_01363.
Tetrahydrofolate <=> 10-Formyltetrahydrofolate. L-Methionyl-tRNA + 10-Formyltetrahydrofolate <=> Tetrahydrofolate + N-Formylmethionyl-tRNA (R03940, EC 2.1.2.9). Catalysed by methionyl-tRNA formyltransferase: arnA (PFJ30894_00364), fmt (PFJ30894_01588).
Tetrahydrofolate <=> 5,10-Methenyltetrahydrofolate. 5'-Phosphoribosylglycinamide + 5,10-Methenyltetrahydrofolate + H2O <=> 5'-Phosphoribosyl-N-formylglycinamide + Tetrahydrofolate (R04326, EC 2.1.2.2). Catalysed by phosphoribosylglycinamide formyltransferase 1: purN.
Thiosulfate <=> Sulfite. Thiosulfate + Cyanide ion <=> Sulfite + Thiocyanate (R01931, EC 2.8.1.1). Catalysed by thiosulfate sulfurtransferase: pspE (PFJ30894_00543).
P1,P4-Bis(5'-adenosyl)tetraphosphate <=> ADP. P1,P4-Bis(5'-adenosyl)tetraphosphate + H2O <=> 2 ADP (R00125, EC 3.6.1.41). Catalysed by bis(5'-nucleosyl)-tetraphosphatase (symmetrical): PFJ30894_00964.
Adenosine <=> Adenine. Adenosine + Orthophosphate <=> Adenine + alpha-D-Ribose 1-phosphate (R01561, EC 2.4.2.1). Catalysed by purine-nucleoside/S-methyl-5'-thioadenosine phosphorylase / adenosine deaminase: PFJ30894_01419.
dATP <=> dADP. dATP + Pyruvate <=> dADP + Phosphoenolpyruvate (R01138, EC 2.7.1.40). Catalysed by pyruvate kinase: pyk.
dADP <=> dAMP. ATP + dAMP <=> ADP + dADP (R01547, EC 2.7.4.3). Catalysed by adenylate kinase: adk.
dAMP <=> Deoxyadenosine. dAMP + H2O <=> Deoxyadenosine + Orthophosphate (R02088, EC 3.1.3.5). Catalysed by 5'-nucleotidase: nagD; 5'-nucleotidase / UDP-sugar diphosphatase: yfkN.
ATP <=> dATP. ATP + Formate <=> dATP + CO2 + H2O (R11634, EC 1.1.98.6). Catalysed by ribonucleoside-triphosphate reductase (formate): nrdD_1, nrdD_2.
Cob(I)yrinate a,c diamide <=> Adenosyl cobyrinate a,c diamide. Cob(I)yrinate a,c diamide + ATP <=> Adenosyl cobyrinate a,c diamide + Triphosphate (R05220, EC 2.5.1.17). Catalysed by cob(I)alamin adenosyltransferase: yvqK; cob(I)alamin adenosyltransferase: btuR_1, btuR_2.
Hypoxanthine <=> Adenine. Adenine + H2O <=> Hypoxanthine + Ammonia (R01244, EC 3.5.4.2). Catalysed by adenine deaminase: adeC (PFJ30894_00024).
IMP <=> Hypoxanthine. IMP + Diphosphate <=> Hypoxanthine + 5-Phospho-alpha-D-ribose 1-diphosphate (R01132, EC 2.4.2.8). Catalysed by hypoxanthine phosphoribosyltransferase: hpt.
Dimethylallyl diphosphate <=> tRNA containing 6-isopentenyladenosine. Dimethylallyl diphosphate + tRNA adenine <=> Diphosphate + tRNA containing 6-isopentenyladenosine (R01122, EC 2.5.1.75). Catalysed by tRNA dimethylallyltransferase: miaA (PFJ30894_01723).
D-Fructose 1-phosphate <=> Glycerone phosphate. D-Fructose 1-phosphate <=> Glycerone phosphate + D-Glyceraldehyde (R02568, EC 4.1.2.13). Catalysed by fructose-bisphosphate aldolase, class II: fba.
CTP <=> CMP. CTP + H2O <=> CMP + Diphosphate (R00515, EC 3.6.1.-). Catalysed by nucleoside triphosphate pyrophosphatase: yhdE (PFJ30894_00923).
CMP <=> Cytidine. CMP + H2O <=> Cytidine + Orthophosphate (R00511, EC 3.1.3.5). Catalysed by 5'-nucleotidase: nagD; 5'-nucleotidase / UDP-sugar diphosphatase: yfkN.
Cytidine <=> Uridine. Cytidine + H2O <=> Uridine + Ammonia (R01878, EC 3.5.4.5). Catalysed by cytidine deaminase: cdd (PFJ30894_01908).
Uracil <=> Cytosine. Cytosine + H2O <=> Uracil + Ammonia (R00974, EC 3.5.4.1). Catalysed by cytosine/creatinine deaminase: codA (PFJ30894_00127).
CMP <=> Cytidine. ATP + Cytidine <=> ADP + CMP (R00513, EC 2.7.1.48). Catalysed by uridine kinase: thrS (PFJ30894_01838).
CMP <=> Cytidine. UTP + Cytidine <=> UDP + CMP (R00516). Catalysed by uridine kinase: thrS.
CMP <=> Cytidine. GTP + Cytidine <=> GDP + CMP (R00517, EC 2.7.1.48). Catalysed by uridine kinase: thrS.
CMP <=> Cytidine. dATP + Cytidine <=> dADP + CMP (R01548). Catalysed by uridine kinase: thrS.
CMP <=> Cytidine. dGTP + Cytidine <=> dGDP + CMP (R02091). Catalysed by uridine kinase: thrS.
CMP <=> Cytidine. dCTP + Cytidine <=> dCDP + CMP (R02371). Catalysed by uridine kinase: thrS.
CMP <=> Cytidine. dUTP + Cytidine <=> dUDP + CMP (R02372). Catalysed by uridine kinase: thrS.
CDP <=> CMP. ATP + CMP <=> ADP + CDP (R00512, EC 2.7.4.25). Catalysed by CMP/dCMP kinase: cmk (PFJ30894_01639).
dUDP <=> dUMP. ATP + dUMP <=> ADP + dUDP (R02098, EC 2.7.4.9). Catalysed by dTMP kinase: tmk.
dUMP <=> dCMP. dCMP + H2O <=> dUMP + Ammonia (R01663, EC 3.5.4.12). Catalysed by dCMP deaminase: tadA_1 (PFJ30894_00813).
